Path2Models BMID000000140598: Streptomycin biosynthesis
Organism: Natranaerobius thermophilus (strain ATCC BAA-1301 / DSM 18059 / JW/NM-WN-LF)
1 reaction and 1 gene.
The model assigns no subsystems; reactions are grouped by the KEGG pathway of their KEGG reaction, so a group may be only a fragment of its pathway. Arrows are two-way because the pipeline did not curate directions.

1. ATP:D-glucose 6-phosphotransferase (MNXR2720_i), EC 2.7.1.1, 2.7.1.2
   H(+) + beta-D-glucose 6-phosphate(2-) + ADP <=> ATP + D-glucopyranose  (intracellular)
   Genes: Nther_2005